# De Novo Triacylglycerol Biosynthesis TG(a-21:0/16:0/i-24:0) (SMP0110471, PW111514)

Organism: Bos taurus
Category: Metabolite Pathway / Metabolic
Propagated by homology from SMP0038038

## Description
A triglyceride (TG, triacylglycerol, TAG, or triacylglyceride) is an ester derived from glycerol and three fatty acids. Triglycerides are the main constituents of body fat in humans and other animals, as well as vegetable fat. They are also present in the blood to enable the bidirectional transference of adipose fat and blood glucose from the liver, and are a major component of human skin oils (Wikipedia). De novo biosynthesis of triglycerides is also known as the phosphatidic acid pathway, and it is mainly associated with the liver and adipose tissue. All membrane-localized enzymes are coloured dark green in the image. First, dihydroxyacetone phosphate (or glycerone phosphate) from glycolysis is used by the cytosolic enzyme glycerol-3-phosphate dehydrogenase [NAD(+)] to synthesize sn-glycerol 3-phosphate. Second, the mitochondrial outer membrane enzyme glycerol-3-phosphate acyltransferase esterifies an acyl-group to the sn-1 position of sn-glycerol 3-phosphate to form 1-acyl-sn-glycerol 3-phosphate (lysophosphatidic acid or LPA). The next three steps are localized to the endoplasmic reticulum membrane. The enzyme 1-acyl-sn-glycerol-3-phosphate acyltransferase converts LPA into phosphatidic acid (1,2-diacyl-sn-glycerol 3-phosphate) by esterifying an acyl-group to the sn-2 position of the glycerol backbone. Next, magnesium-dependent phosphatidate phosphatase catalyzes the conversion of phosphatidic acid into diacylglycerol. Last, the enzyme diacylglycerol O-acyltransferase synthesizes triacylglycerol from diacylglycerol and a fatty acyl-CoA.

## Steps
1. NADH + Dihydroxyacetone phosphate + Hydrogen Ion => NAD + Glycerol 3-phosphate; catalysed by Glycerol-3-phosphate dehydrogenase [NAD(+)], cytoplasmic (GPD1)
2. Anteisoheneicosanoyl-CoA + Glycerol 3-phosphate => Coenzyme A + LPA(a-21:0/0:0); catalysed by Dihydroxyacetone phosphate acyltransferase (GNPAT)
3. Transport: LPA(a-21:0/0:0) [Mitochondrial Outer Membrane] => LPA(a-21:0/0:0) [Endoplasmic Reticulum Membrane]
4. Palmityl-CoA + LPA(a-21:0/0:0) => Coenzyme A + PA(a-21:0/16:0); catalysed by 1-acyl-sn-glycerol-3-phosphate acyltransferase alpha (AGPAT1)
5. Water + PA(a-21:0/16:0) => DG(a-21:0/16:0/0:0) + Phosphate; catalysed by Lipin 1 (LPIN1)
6. Isotetracosanoyl-CoA + DG(a-21:0/16:0/0:0) => Coenzyme A + TG(a-21:0/16:0/i-24:0); catalysed by Diacylglycerol O-acyltransferase 1 (DGAT1)

## Linked pathways
Glycolysis via Dihydroxyacetone phosphate

## Proteins
Glycerol-3-phosphate dehydrogenase [NAD(+)], cytoplasmic (GPD1, Q5EA88); Dihydroxyacetone phosphate acyltransferase (GNPAT, A4IF87); Lipin 1 (LPIN1, E1BPE8); Diacylglycerol O-acyltransferase 1 (DGAT1, Q8MK44); 1-acyl-sn-glycerol-3-phosphate acyltransferase alpha (AGPAT1, Q95JH2)

## Metabolites
Anteisoheneicosanoyl-CoA; Coenzyme A; DG(a-21:0/16:0/0:0); Dihydroxyacetone phosphate; Glycerol 3-phosphate; Hydrogen Ion; Isotetracosanoyl-CoA; LPA(a-21:0/0:0); NAD; NADH; PA(a-21:0/16:0); Palmityl-CoA; Phosphate; TG(a-21:0/16:0/i-24:0); Water

## References
PMID 8944226, PMID 16305752, PMID 11860120, PMID 19393038, PMID 11827942, PMID 12077321